Porphyrin and chlorophyll metabolism in Parabacteroides goldsteinii (metagenomic species pangenome msp_0028)
Subsystem of Gut microbiome atlas model msp_0028, a genome-scale metabolic model of Parabacteroides goldsteinii (metagenomic species pangenome msp_0028). It holds 41 reactions.
The model file names no subsystems; reactions are grouped by the subsystem or pathway that their identifiers have in BiGG, VMH, KEGG or MetaCyc, so a group may be only a fragment of its pathway.

reaction | equation | compartment | EC | gene rule | PMID
5-Aminolevulinate hydro-lyase(adding 5-aminolevulinate and | 2 5-Aminolevulinate => 2 H2O + H+ + Porphobilinogen | cytosol | 4.2.1.24 | - | -
Porphobilinogen ammonia-lyase (polymerizing) | H2O + 4 Porphobilinogen => 4 NH3 + Hydroxymethylbilane | cytosol | 2.5.1.61, 4.3.1.8 | - | -
Hydroxymethylbilane hydro-lyase(cyclizing) | Hydroxymethylbilane <=> H2O + UroporphyrinogenIII | cytosol | 4.2.1.75 | - | -
S-Adenosyl-L-methionine:uroporphyrin-III C-methyltransferase | 2 S-Adenosyl-L-methionine + UroporphyrinogenIII <=> 2 S-Adenosyl-homocysteine + 2 H+ + Precorrin 2 | cytosol | 2.1.1.107 | - | -
S-Adenosyl-L-methionine:precorrin-4 C20-methyltransferase | S-Adenosyl-L-methionine + H+ + Precorrin 2 <=> S-Adenosyl-homocysteine + Precorrin 3A | cytosol | 2.1.1.130 | - | -
S-Adenosyl-L-methionine:1-precorrin-6Y C5,15-methyltransferase | 2 S-Adenosyl-L-methionine + Precorrin 6B <=> CO2 + 2 S-Adenosyl-homocysteine + 2 H+ + Precorrin 8 | cytosol | 2.1.1.132 | - | -
S-Adenosyl-L-methionine:precorrin-3B C17-methyltransferase | S-Adenosyl-L-methionine + Precorrin 3B <=> S-Adenosyl-homocysteine + 2 H+ + Precorrin 4 | cytosol | 2.1.1.131 | - | -
S-adenosyl-L-methionine:precorrin-4 C11 methyltransferase | S-Adenosyl-L-methionine + Precorrin 4 <=> S-Adenosyl-homocysteine + H+ + Precorrin 5 | cytosol | 2.1.1.133 | - | -
precorrin-3B C17-methyltransferase | S-Adenosyl-L-methionine + Cobalt-precorrin 3 <=> S-Adenosyl-homocysteine + H+ + Cobalt-precorrin 4 | cytosol | 2.1.1.131 | - | -
cobalt-precorrin-4 methyltransferase | S-Adenosyl-L-methionine + Cobalt-precorrin 4 <=> S-Adenosyl-homocysteine + Cobalt-precorrin 5 | cytosol | 2.1.1.133 | - | -
rxn07587 | S-Adenosyl-homocysteine + H+ + Cobalt-precorrin 6 => S-Adenosyl-L-methionine + Cobalt-precorrin 5B | cytosol | 2.1.1.195 | - | -
coproporphyrinogen-III:S-adenosyl-L-methionine | 2 S-Adenosyl-L-methionine + CoproporphyrinogenIII <=> 2 CO2 + 2 L-Methionine + ProtoporphyrinogenIX + 2 5'-Deoxyadenosine | cytosol | 1.3.99.22 | - | -
Protoporphyrinogen-IX:oxygen oxidoreductase | 3 O2 + 2 ProtoporphyrinogenIX => 6 H2O + 2 Protoporphyrin | cytosol | 1.3.3.4 | - | -
Protoporphyrin ferro-lyase | Protoporphyrin + Fe2+ => Heme + 2 H+ | cytosol | 4.99.1.1 | - | -
S-adenosyl-L-methionine:cobalt-factor-II C20-methyltransferase | S-Adenosyl-L-methionine + Cobalt-precorrin 2 <=> S-Adenosyl-homocysteine + Cobalt-factor III | cytosol | 2.1.1.151 | - | -
Uroporphyrinogen-III carboxy-lyase | 4 H+ + UroporphyrinogenIII <=> 4 CO2 + CoproporphyrinogenIII | cytosol | 4.1.1.37 | - | -
(S)-4-Amino-5-oxopentanoate 4,5-aminomutase | 5-Aminolevulinate <=> L-Glutamate1-semialdehyde | cytosol | 5.4.3.8 | - | -
L-glutamate-semialdehyde: NADP+ | NADPH + H+ + L-Glutamyl-tRNA-Glu <=> NADP + L-Glutamate1-semialdehyde + tRNA-Glu | cytosol | 1.2.1.70 | - | -
L-Glutamate:tRNA(Glu) ligase (AMP-forming) | ATP + L-Glutamate + H+ + tRNA-Glu => PPi + AMP + L-Glutamyl-tRNA-Glu | cytosol | 6.1.1.17, 6.1.1.24 | - | -
Bilirubin:NAD+ oxidoreductase | NADH + H+ + Biliverdin => NAD + Bilirubin | cytosol | 1.3.1.24 | - | -
Bilirubin:NADP+ oxidoreductase | NADPH + H+ + Biliverdin => NADP + Bilirubin | cytosol | 1.3.1.24 | - | -
S-Adenosyl-L-methionine:uroporphyrin-III C-methyltransferase | 2 H+ + Siroheme => Sirohydrochlorin + Fe2+ | cytosol | 4.99.1.4 | - | -
S-Adenosyl-L-methionine:uroporphyrin-III C-methyltransferase | NADH + H+ + Sirohydrochlorin => NAD + Precorrin 2 | cytosol | 1.3.1.76, 2.1.1.107 | - | -
Fe(II):oxygen oxidoreductase | O2 + 4 H+ + 4 Fe2+ => 2 H2O + 4 fe3 | cytosol | 1.16.3.1 | - | -
Nicotinate-nucleotide:dimethylbenzimidazole | Nicotinate ribonucleotide + Dimethylbenzimidazole <=> H+ + Niacin + alpha-Ribazole 5'-phosphate | cytosol | 2.4.2.21 | - | -
alpha-ribazole 5-phosphate phosphatase | H2O + alpha-Ribazole 5'-phosphate => Phosphate + H+ + alpha-Ribazole | cytosol | 3.1.3.73 | - | -
Adenosylcobalamin 5'-phosphate synthase | alpha-Ribazole + Adenosylcobinamide-GDP <=> GMP + Calomide | cytosol | 2.7.8.26 | - | -
cob(I)alamin adenosyltransferase | ATP + Cbl <=> Calomide + Triphosphate | cytosol | 2.5.1.17 | - | -
ATP:cob(I)yrinic acid-a,c-diamide Cobeta-adenosyltransferase | Triphosphate + Adenosyl cobyrinate diamide => ATP + Cob(I)yrinate diamide | cytosol | 2.5.1.17 | - | -
ATP:cobinamide Cobeta-adenosyltransferase | Triphosphate + Adenosyl cobinamide => ATP + Cobinamide | cytosol | 2.5.1.17 | - | -
Uroporphyrinogen I carboxy-lyase | 4 H+ + UroporphyrinogenI <=> 4 CO2 + CoproporphyrinogenI | cytosol | 4.1.1.37 | - | -
adenosylcobyric acid synthase (glutamine-hydrolysing) | 4 H2O + 4 ATP + 4 L-Glutamine + Adenosyl cobyrinate diamide <=> 4 ADP + 4 Phosphate + 4 L-Glutamate + 4 H+ + Adenosylcobyric acid | cytosol | 6.3.5.10 | - | -
rxn06887 | 2 H2O + 2 ATP + 2 L-Glutamine + Hydrogenobyrinate <=> 2 ADP + 2 Phosphate + 2 L-Glutamate + 2 H+ + Hydrogenobyrinate diamide | cytosol | 6.3.5.9 | - | -
rxn06979 | 2 H2O + 2 ATP + 2 L-Glutamine + Cobyrinate <=> 2 ADP + 2 Phosphate + 2 L-Glutamate + 2 H+ + Cob(II)yrinate diamide | cytosol | 6.3.1.- | - | -
adenosylcobyric acid:(R)-1-aminopropan-2-yl phosphate ligase | ATP + (R)-1-Aminopropan-2-yl phosphate + Adenosylcobyric acid <=> ADP + Phosphate + 2 H+ + Adenosyl cobinamide phosphate | cytosol | 6.3.1.10 | - | -
Adenosyl cobinamide kinase | ADP + H+ + Adenosyl cobinamide phosphate => ATP + Adenosyl cobinamide | cytosol | 2.7.1.156 | - | -
adenosylcobyric acid:(R)-1-aminopropan-2-ol ligase (ADP-forming) | ADP + Phosphate + H+ + Adenosyl cobinamide => ATP + 1-Aminopropan-2-ol + Adenosylcobyric acid | cytosol | 6.3.1.10 | - | -
Adenosyl cobinamide phosphate guanyltransferase | GTP + H+ + Adenosyl cobinamide phosphate <=> PPi + Adenosylcobinamide-GDP | cytosol | 2.7.7.62 | - | -
rxn04413 | GDP + H+ + Adenosyl cobinamide phosphate => GTP + Adenosyl cobinamide | cytosol | 2.7.1.156 | - | -
sirohydrochlorin cobalt-lyase | Cobalt-precorrin 2 => 2 H+ + Co2+ + Sirohydrochlorin | cytosol | 4.99.1.3 | - | -
L-threonine-O-3-phosphate carboxy-lyase | H+ + L-Threonine phosphate => CO2 + (R)-1-Aminopropan-2-yl phosphate | cytosol | 4.1.1.81 | - | -